Arachidonic acid metabolism in Mycobacterium colombiense CECT 3035
Subsystem of 1041522.3 (emmamglass/ProbioticsAndWomensHealth), a genome-scale metabolic model of Mycobacterium colombiense CECT 3035. It holds 6 reactions and 2 genes.
The model file names no subsystems; reactions are grouped by the subsystem or pathway that their identifiers have in BiGG, VMH, KEGG or MetaCyc, so a group may be only a fragment of its pathway.
Gene identifiers with a prefix, such as tbh:Tbon_07320, appear to be sequence matches in KEGG and can belong to other species.

1. 5,6-EET hydrolase, EC 3.3.2.10
   5,6-DHET → 5,6-EET + H2O  (cytosol)
   Genes: tbh:Tbon_07320

2. 11,12-EET hydrolase, EC 3.3.2.10
   11,12-DHET → 11,12-EET + H2O  (cytosol)
   Genes: tbh:Tbon_07320

3. 8,9-EET hydrolase, EC 3.3.2.10
   8,9-DHET → 8,9-EET + H2O  (cytosol)
   Genes: tbh:Tbon_07320

4. 14,15-EET hydrolase, EC 3.3.2.10
   14,15-DHET → 14,15-EET + H2O  (cytosol)
   Genes: tbh:Tbon_07320

5. Glutathione: 15-HPETE oxidoreductase, EC 1.11.1.9
   15(S)-HPETE + 2 GSH → 15(S)-HETE + H2O + Oxidized glutathione  (cytosol)
   Genes: mit:OCO_39630

6. Glutathione: 5-HPETE oxidoreductase, EC 1.11.1.9
   5(S)-HPETE + 2 GSH → 5-HETE + H2O + Oxidized glutathione  (cytosol)
   Genes: mit:OCO_39630